Valine, leucine and isoleucine biosynthesis in Yarrowia lipolytica
Subsystem of v4.1.2 (Halion1/dFBA-Y.lipo), a genome-scale metabolic model of Yarrowia lipolytica. It holds 22 reactions and 11 genes.

- (2S)-2-isopropyl-3-oxosuccinate + H+ -> 4-methyl-2-oxopentanoate + CO2 in the mitochondrion. 2-oxo-4-methyl-3-carboxypentanoate decarboxylation (EC 2.6.1.42), encoded by YALI0D01265g. KEGG R01652. Reaction included due to orthology and bidirectional BLAST with S. cerevisiae gene, added by getModelFromHomology
- 2-oxoglutarate + L-leucine <-> 4-methyl-2-oxopentanoate + L-glutamate in the mitochondrion. leucine transaminase (EC 2.6.1.42), encoded by YALI0D01265g. PMID 8798704. KEGG R01090. Reaction included due to orthology and bidirectional BLAST with S. cerevisiae gene, added by getModelFromHomology
- 2-oxoglutarate + L-isoleucine <-> (S)-3-methyl-2-oxopentanoate + L-glutamate in the mitochondrion. isoleucine transaminase (EC 2.6.1.42), encoded by YALI0D01265g. PMID 8798704. KEGG R02199. Reaction included due to orthology and bidirectional BLAST with S. cerevisiae gene, added by getModelFromHomology
- 2-oxoglutarate + L-valine <-> 3-methyl-2-oxobutanoate + L-glutamate in the mitochondrion. valine transaminase, mitochondiral (EC 2.6.1.42), encoded by YALI0D01265g. PMID 9748245. KEGG R01214. Reaction included due to orthology and bidirectional BLAST with S. cerevisiae gene, added by getModelFromHomology
- 3-methyl-2-oxobutanoate + acetyl-CoA + H2O -> CoA + H+ + 2-isopropylmalate in the mitochondrion. 2-isopropylmalate synthase (EC 2.3.3.13), encoded by YALI0B07447g. PMID 6090272. KEGG R01213. Reaction included due to bidirectional BLAST with S. cerevisiae gene, added by getModelFromHomology
- (2R,3S)-3-isopropylmalate <-> 2-isopropylmaleic acid + H2O in the cytoplasm. 3-isopropylmalate dehydratase (EC 4.2.1.33), encoded by YALI0B01364g. PMID 3071717. KEGG R04001. Reaction included due to orthology and bidirectional BLAST with S. cerevisiae gene, added by getModelFromHomology
- 2-isopropylmaleic acid + H2O <-> 2-isopropylmalate in the cytoplasm. 2-isopropylmalate hydratase (EC 4.2.1.33), encoded by YALI0B01364g. PMID 3071717. KEGG R03968. Reaction included due to orthology and bidirectional BLAST with S. cerevisiae gene, added by getModelFromHomology
- (2R,3S)-3-isopropylmalate + NAD -> (2S)-2-isopropyl-3-oxosuccinate + H+ + NADH in the cytoplasm. 3-isopropylmalate dehydrogenase (EC 1.1.1.85), encoded by YALI0C00407g. PMID 6297759. KEGG R04426. Identified by MENECO to produce biomass components
- (2S)-2-isopropyl-3-oxosuccinate + H+ -> 4-methyl-2-oxopentanoate + CO2 in the cytoplasm. 2-oxo-4-methyl-3-carboxypentanoate decarboxylation (EC 2.6.1.42), encoded by YALI0F19910g. KEGG R01652. Reaction included due to orthology and bidirectional BLAST with S. cerevisiae gene, added by getModelFromHomology
- 2-oxoglutarate + L-leucine <-> 4-methyl-2-oxopentanoate + L-glutamate in the cytoplasm. leucine transaminase (EC 2.6.1.42), encoded by YALI0F19910g. PMID 9748245. KEGG R01090. Reaction included due to orthology and bidirectional BLAST with S. cerevisiae gene, added by getModelFromHomology
- 2-oxoglutarate + L-isoleucine <-> (S)-3-methyl-2-oxopentanoate + L-glutamate in the cytoplasm. isoleucine transaminase (EC 2.6.1.42), encoded by YALI0F19910g. PMID 8798704. KEGG R02199. Reaction included due to orthology and bidirectional BLAST with S. cerevisiae gene, added by getModelFromHomology
- 2-oxoglutarate + L-valine <-> 3-methyl-2-oxobutanoate + L-glutamate in the cytoplasm. valine transaminase (EC 2.6.1.42), encoded by YALI0F19910g. PMID 9748245. KEGG R01214. Reaction included due to orthology and bidirectional BLAST with S. cerevisiae gene, added by getModelFromHomology
- 3-methyl-2-oxobutanoate + acetyl-CoA + H2O -> 2-isopropylmalate + CoA + H+ in the cytoplasm. 2-isopropylmalate synthase (EC 2.3.3.13), encoded by YALI0B07447g. PMID 6090272. KEGG R01213. Reaction included due to bidirectional BLAST with S. cerevisiae gene, added by getModelFromHomology
- H+ + 2 pyruvate -> 2-acetyllactic acid + CO2 in the mitochondrion. acetolactate synthase (EC 2.2.1.6), encoded by YALI0C00253g or (YALI0C09636g and YALI0C00253g). PMID 8972574. KEGG R00006. Reaction included due to orthology and bidirectional BLAST with S. cerevisiae gene, added by getModelFromHomology, manual curated grRules
- 2-acetyllactic acid + H+ + NADPH -> (R)-2,3-dihydroxy-3-methylbutanoate + NADP(+) in the mitochondrion. acetohydroxy acid isomeroreductase (EC 1.1.1.86), encoded by YALI0D03135g. PMID 8972574. Reaction included due to orthology and bidirectional BLAST with S. cerevisiae gene, added by getModelFromHomology
- (R)-2,3-dihydroxy-3-methylbutanoate -> 3-methyl-2-oxobutanoate + H2O in the mitochondrion. dihydroxy-acid dehydratase (2,3-dihydroxy-3-methylbutanoate) (EC 4.2.1.9), encoded by YALI0C23408g. PMID 14576278. KEGG R04441. Reaction included due to orthology and bidirectional BLAST with S. cerevisiae gene, added by getModelFromHomology
- L-serine -> ammonium + pyruvate in the cytoplasm. L-serine deaminase (EC 4.3.1.17, 4.3.1.19), encoded by YALI0E10307g. PMID 2194168. Reaction included due to bidirectional BLAST with S. cerevisiae gene, added by getModelFromHomology
- L-threonine -> 2-oxobutanoate + ammonium in the cytoplasm. L-threonine deaminase (EC 4.3.1.17, 4.3.1.19), encoded by YALI0E10307g. PMID 1628804. Reaction included due to bidirectional BLAST with S. cerevisiae gene, added by getModelFromHomology
- L-threonine -> 2-oxobutanoate + ammonium in the mitochondrion. L-threonine deaminase (EC 4.3.1.19), encoded by YALI0D02497g. PMID 3289762. Reaction included due to orthology and bidirectional BLAST with S. cerevisiae gene, added by getModelFromHomology
- 2-oxobutanoate + H+ + pyruvate -> (S)-2-acetyl-2-hydroxybutanoate + CO2 in the mitochondrion. 2-aceto-2-hydroxybutanoate synthase (EC 2.2.1.6), encoded by YALI0C00253g or (YALI0C09636g and YALI0C00253g). PMID 8972574. KEGG R08648. Reaction included due to orthology and bidirectional BLAST with S. cerevisiae gene, added by getModelFromHomology, manual curated grRules
- (S)-2-acetyl-2-hydroxybutanoate + H+ + NADPH -> (2R,3R)-2,3-dihydroxy-3-methylpentanoate + NADP(+) in the mitochondrion. ketol-acid reductoisomerase (2-aceto-2-hydroxybutanoate) (EC 1.1.1.86), encoded by YALI0D03135g. PMID 3027658. Reaction included due to orthology and bidirectional BLAST with S. cerevisiae gene, added by getModelFromHomology
- (2R,3R)-2,3-dihydroxy-3-methylpentanoate -> (S)-3-methyl-2-oxopentanoate + H2O in the mitochondrion. dihydroxy-acid dehydratase (2,3-dihydroxy-3-methylpentanoate) (EC 4.2.1.9), encoded by YALI0C23408g. PMID 14576278. KEGG R05070. Reaction included due to orthology and bidirectional BLAST with S. cerevisiae gene, added by getModelFromHomology